One subsystem of Path2Models BMID000000142604, a genome-scale metabolic model of Halobacillus halophilus (strain ATCC 35676 / DSM 2266 / JCM 20832 / NBRC 102448/ NCIMB 2269): 18 reactions and 23 genes.
The model assigns no subsystems; reactions are grouped by the KEGG pathway of their KEGG reaction, so a group may be only a fragment of its pathway. Arrows are two-way because the pipeline did not curate directions.

1. ATP:L-aspartate 4-phosphotransferase, EC 2.7.2.4
   ATP + L-aspartate(1-) ⇌ 4-phosphonato-L-aspartic acid(2-) + ADP  (intracellular)
   Genes: HBHAL_3090 or HBHAL_3465

2. L-Aspartate-4-semialdehyde:NADP+ oxidoreductase (phosphorylating), EC 1.2.1.11
   H(+) + 4-phosphonato-L-aspartic acid(2-) + NADPH ⇌ L-aspartate 4-semialdehyde + NADP(+) + phosphate  (intracellular)
   Genes: HBHAL_3089

3. L-Homoserine:NAD+ oxidoreductase, EC 1.1.1.3
   H(+) + NADH(2-) + L-aspartate 4-semialdehyde ⇌ L-homoserine zwitterion + NAD(+)  (intracellular)
   Genes: HBHAL_4499 or HBHAL_4913

4. L-homoserine:NADP+ oxidoreductase, EC 1.1.1.3
   H(+) + L-aspartate 4-semialdehyde + NADPH ⇌ L-homoserine zwitterion + NADP(+)  (intracellular)
   Genes: HBHAL_4499 or HBHAL_4913

5. 2,3,4,5-Tetrahydrodipicolinate:NADP+ oxidoreductase, EC 1.3.1.26
   H(+) + NADPH + (S)-2,3-dihydrodipicolinate ⇌ (S)-2,3,4,5-tetrahydrodipicolinate(2-) + NADP(+)  (intracellular)
   Genes: HBHAL_3261

6. LysW-gamma-L-alpha-aminoadipate 6-semialdehyde:NADP+ 6-oxidoreductase (phosphorylating), EC 1.2.1.-
   H(+) + LysW-gamma-L-alpha-aminoadipyl 6-phosphate + NADPH ⇌ 2 H(+) + LysW-gamma-L-alpha-aminoadipate 6-semialdehyde + NADP(+) + phosphate  (intracellular)
   Genes: HBHAL_3694

7. LL-2,6-diaminoheptanedioate:2-oxoglutarate aminotransferase, EC 2.6.1.83
   H(+) + H2O + (S)-2,3,4,5-tetrahydrodipicolinate(2-) + L-glutamate ⇌ 2-oxoglutarate + (2S,6S)-2,6-diaminopimelic acid dizwitterion  (intracellular)
   Genes: HBHAL_1903

8. N6-Acetyl-LL-2,6-diaminoheptanedioate amidohydrolase, EC 3.5.1.47
   acetate + (2S,6S)-2,6-diaminopimelic acid dizwitterion ⇌ N-acetyl-LL-2,6-diaminopimelate(1-) + H2O  (intracellular)
   Genes: HBHAL_2791

9. R04467, EC 2.6.1.-
   (S)-2-acetamido-6-oxopimelate(2-) + L-glutamate ⇌ N-acetyl-LL-2,6-diaminopimelate(1-) + 2-oxoglutarate  (intracellular)
   Genes: HBHAL_2774

10. N-Succinyl-LL-2,6-diaminoheptanedioate amidohydrolase, EC 3.5.1.18
   succinate(2-) + (2S,6S)-2,6-diaminopimelic acid dizwitterion ⇌ N-(3-carboxylatopropionyl)-LL-2,6-diaminopimelate(2-) + H2O  (intracellular)
   Genes: HBHAL_3836

11. LL-2,6-Diaminoheptanedioate 2-epimerase, EC 5.1.1.7
   (2S,6S)-2,6-diaminopimelic acid dizwitterion ⇌ meso-2,6-diaminopimelic acid dizwitterion  (intracellular)
   Genes: HBHAL_2627

12. meso-2,6-diaminoheptanedioate carboxy-lyase (L-lysine-forming), EC 4.1.1.20
   H(+) + meso-2,6-diaminopimelic acid dizwitterion ⇌ CO(2) + L-lysinium(1+)  (intracellular)
   Genes: HBHAL_3343 or HBHAL_4879

13. UDP-N-acetylmuramoyl-L-alanyl-D-glutamate:(L)-meso-2,6-diaminoheptanedioate gamma-ligase (ADP-forming), EC 6.3.2.13
   H(+) + UDP-N-acetylmuramoyl-L-alanyl-D-gamma-glutamyl-meso-2,6-diaminoheptanedioate(4-) + ADP + phosphate ⇌ ATP + meso-2,6-diaminopimelic acid dizwitterion + UDP-N-acetylmuramoyl-L-alanyl-D-glutamate(4-)  (intracellular)
   Genes: HBHAL_2872 or HBHAL_4976

14. 2,3,4,5-Tetrahydrodipicolinate:NAD+ oxidoreductase, EC 1.3.1.26
   H(+) + NADH(2-) + (S)-2,3-dihydrodipicolinate ⇌ (S)-2,3,4,5-tetrahydrodipicolinate(2-) + NAD(+)  (intracellular)
   Genes: HBHAL_3261

15. Acetyl-CoA:L-2,3,4,5-tetrahydrodipicolinate N2-acetyltransferase, EC 2.3.1.89
   H2O + acetyl-CoA(4-) + (S)-2,3,4,5-tetrahydrodipicolinate(2-) ⇌ CoA + (S)-2-acetamido-6-oxopimelate(2-)  (intracellular)
   Genes: HBHAL_2790

16. L-aspartate-4-semialdehyde hydro-lyase [adding pyruvate and cyclizing; (2S,4S)-4-hydroxy-2,3,4,5-tetrahydrodipicolinate-forming], EC 4.3.3.-, 4.3.3.7
   pyruvate + L-aspartate 4-semialdehyde ⇌ H(+) + H2O + (4S)-4-hydroxy-2,3,4,5-tetrahydro-(2S)-dipicolinate  (intracellular)
   Genes: HBHAL_2387 or HBHAL_3091 or HBHAL_5017

17. UDP-N-acetylmuramoyl-L-alanyl-D-glutamyl-meso-2,6-diaminoheptanedioate:D-alanyl-D-alanine ligase(ADP-forming), EC 6.3.2.10, 6.3.2.15
   H(+) + UDP-N-acetylmuramoyl-L-alanyl-D-glutamyl-6-carboxy-L-lysyl-D-alanyl-D-alanine + ADP + phosphate ⇌ UDP-N-acetylmuramoyl-L-alanyl-D-gamma-glutamyl-meso-2,6-diaminoheptanedioate(4-) + ATP + D-alanyl-D-alanine  (intracellular)
   Genes: HBHAL_2873

18. 2-Hydroxybutane-1,2,4-tricarboxylate hydro-lyase, EC 4.2.1.114, 4.2.1.36, 4.2.1.79
   H2O + but-1-ene-1,2,4-tricarboxylate ⇌ (2R)-homocitrate  (intracellular)
   Genes: HBHAL_3144 or HBHAL_4828

Subsystem: Lysine biosynthesis